AGORA 1.03 Lactobacillus oris F0423: Butanoate metabolism
Organism: Lactobacillus oris F0423
6 reactions and 5 genes.

1. acetolactate decarboxylase, EC 4.1.1.5
   (S)-2-Acetolactate + H+ → (R)-Acetoin + CO2  (cytosol)
   Genes: g.28499.CDS.649

2. acetoin dehydrogenase, EC 1.1.1.303
   (R)-Acetoin + NAD+ → Diacetyl + H+ + NADH  (cytosol)
   Genes: g.28499.CDS.1652 or g.28499.CDS.387

3. R R butanediol dehydrogenase, EC 1.1.1.4
   R R 2 3 Butanediol + NAD+ ⇌ (R)-Acetoin + H+ + NADH  (cytosol)
   Genes: g.28499.CDS.1652 or g.28499.CDS.387

4. acetoacetyl-CoA reductase reversible
   Acetoacetyl-CoA + H+ + NADPH → (S)-3-hydroxybutanoyl-CoA(4-) + NADP+  (cytosol)
   Genes: g.28499.CDS.1766 or g.28499.CDS.1766

5. succinate-semialdehyde dehydrogenase (NAD), reversible
   H2O + NAD+ + Succinic semialdehyde ⇌ 2 H+ + NADH + Succinate  (cytosol)
   Genes: g.28499.CDS.870

6. succinate-semialdehyde dehydrogenase (NADP), reversible
   H2O + NADP+ + Succinic semialdehyde ⇌ 2 H+ + NADPH + Succinate  (cytosol)
   Genes: g.28499.CDS.870

Genes: g.28499.CDS.649, g.28499.CDS.1652, g.28499.CDS.387, g.28499.CDS.1766, g.28499.CDS.870